Cardiolipin Biosynthesis CL(20:5(5Z,8Z,11Z,14Z,17Z)/18:4(6Z,9Z,12Z,15Z)/16:1(9Z)/16:1(9Z)) (SMP0707870)

Organism: Rattus norvegicus
Category: Metabolite Pathway / Metabolic

Summary
Cardiolipin (CL) is an important component of the inner mitochondrial membrane where it constitutes about 20% of the total lipid composition. It is essential for the optimal function of numerous enzymes that are involved in mitochondrial energy metabolism (Wikipedia). Cardiolipin biosynthesis occurs mainly in the mitochondria, but there also exists an alternative synthesis route for CDP-diacylglycerol that takes place in the endoplasmic reticulum. This second route may supplement this pathway. All membrane-localized enzymes are coloured dark green in the image. First, dihydroxyacetone phosphate (or glycerone phosphate) from glycolysis is used by the cytosolic enzyme glycerol-3-phosphate dehydrogenase [NAD(+)] to synthesize sn-glycerol 3-phosphate. Second, the mitochondrial outer membrane enzyme glycerol-3-phosphate acyltransferase esterifies an acyl-group to the sn-1 position of sn-glycerol 3-phosphate to form 1-acyl-sn-glycerol 3-phosphate (lysophosphatidic acid or LPA). Third, the enzyme 1-acyl-sn-glycerol-3-phosphate acyltransferase converts LPA into phosphatidic acid (PA or 1,2-diacyl-sn-glycerol 3-phosphate) by esterifying an acyl-group to the sn-2 position of the glycerol backbone. PA is then transferred to the inner mitochondrial membrane to continue cardiolipin synthesis. Fourth, magnesium-dependent phosphatidate cytidylyltransferase catalyzes the conversion of PA into CDP-diacylglycerol. Fifth, CDP-diacylglycerol--glycerol-3-phosphate 3-phosphatidyltransferase synthesizes phosphatidylglycerophosphate (PGP). Sixth, phosphatidylglycerophosphatase and protein-tyrosine phosphatase dephosphorylates PGP to form phosphatidylglycerol (PG). Last, cardiolipin synthase catalyzes the synthesis of cardiolipin by transferring a phosphatidyl group from a second CDP-diacylglycerol to PG. It requires a divalent metal cation cofactor.

References
PMID 15057822, PMID 22673903, PMID 15489334, PMID 15632090